One subsystem of 1229492.3 (emmamglass/PATHGENN), a genome-scale metabolic model of Staphylococcus aureus 08BA02176: 10 reactions and 11 genes.
The model file names no subsystems; reactions are grouped by the subsystem or pathway that their identifiers have in BiGG, VMH, KEGG or MetaCyc, so a group may be only a fragment of its pathway.
The model names genes by KEGG entries, such as sar:SAR1645. These are probably homologs, not this organism's own genes.

reaction | equation | compartment | EC | gene rule | PMID
5'-deoxy-5-fluorocytidine aminohydrolase | 5'-Deoxy-5-fluorocytidine + H2O + H+ ⇌ Doxifluridine + NH3 | cytosol | 3.5.4.5 | sar:SAR1645 | -
ATP:5-fluorouridine 5'-phosphotransferase | 5-Fluorouridine + ATP ⇌ 5-Fluorouridine monophosphate + ADP + H+ | cytosol | 2.7.1.48 | brr:C1N80_08300 or sau:SA1439 | -
ATP:5-fluorodeoxyuridine 5'-phosphotransferase | Floxuridine + ATP ⇌ 5-Fluorodeoxyuridine monophosphate + ADP + H+ | cytosol | 2.7.1.21 | sam:MW2043 | -
6-Methylthiopurine 5'-Monophosphate Ribonucleotide:Diphosphate Phospho-D-Ribosyltransferase | 6-Methylmercaptopurine + PRPP ⇌ 6-Methylthioinosine-5'-monophosphate + PPi + H+ | cytosol | 2.4.2.8 | sug:SAPIG0576 | -
6-Thioinosine 5'-Monophosphate:Diphosphate Phospho-D-Ribosyltransferase | Mercaptopurine + PRPP ⇌ 6-Thioinosine 5'-monophosphate + PPi + H+ | cytosol | 2.4.2.8 | sug:SAPIG0576 | -
6-thioinosine 5'-monophosphate:NAD+ oxidoreductase | 6-Thioinosine 5'-monophosphate + H2O + NAD ⇌ 6-Thioxanthine 5'-monophosphate + NADH + H+ | cytosol | 1.1.1.205 | bzg:C4H11_10405 or sau:SA0375 | -
6-Thioxanthine 5'-Monophosphate:L-Glutamine Amido-Ligase (Amp-Forming) | 6-Thioxanthine 5'-monophosphate + H2O + ATP + L-Glutamine ⇌ 6-Thioguanosine monophosphate + PPi + AMP + L-Glutamate + 3 H+ | cytosol | 6.3.5.2 | lsz:JCM16776_0247 or cpau:EHF44_13365 or sam:MW0367 | -
6-Thioguanosine Monophosphate:Diphosphate Phospho-D-Ribosyltransferase | Thioguanine + PRPP ⇌ PPi + H+ + 6-Thioguanosine monophosphate | cytosol | 2.4.2.8 | sug:SAPIG0576 | -
acetyl-CoA:acetylhydrazine N-acetyltransferase | Acetylhydrazine + Acetyl-CoA → Diacetylhydrazine + CoA | cytosol | 2.3.1.5 | pbj:VN24_21995 | -
acetyl-CoA: isoniazid N-acetyltransferase | Isoniazid + Acetyl-CoA → N-Acetylisoniazid + CoA | cytosol | 2.3.1.5 | pbj:VN24_21995 | -

Genes: sar:SAR1645, lsz:JCM16776_0247, cpau:EHF44_13365, sam:MW0367, brr:C1N80_08300, sau:SA1439, bzg:C4H11_10405, sau:SA0375, sam:MW2043, sug:SAPIG0576, pbj:VN24_21995

Subsystem: Drug metabolism - other enzymes